One subsystem of iRC1080_updated (Total-RD/BioModTool), a genome-scale metabolic model of an organism or community that the file does not name: 10 reactions and 8 genes.

- H+ + Palmitoyl-CoA (n-C16:0CoA) + L-Serine => 3-Dehydrosphinganine + CO2 + CoA in the cytosol. serine C-palmitoyltransferase (EC 2.3.1.50), encoded by CRv4_Au5.s1.g2199.t1 and CRv4_Au5.s83.g15188.t1.
- 3-Dehydrosphinganine + H+ + NADPH => NADP+ + Sphinganine in the cytosol. 3-dehydrosphinganine reductase (EC 1.1.1.102), encoded by CRv4_Au5.s17.g7096.t1.
- H+ + NADPH + O2 + Sphinganine => H2O + NADP+ + Phytosphingosine in the cytosol. sphinganine oxygen oxidoreductase (NADPH, 4-hydroxylating) (EC 1.14.13.169), encoded by CRv4_Au5.s2.g8869.t1.
- FAD + Sphinganine <=> FADH2 + Sphingosine in the cytosol. sphinganine oxidoreductase (EC 1.3.99.-), encoded by CRv4_Au5.s12.g3635.t1 or CRv4_Au5.s17.g7462.t1.
- ATP + Sphingosine => ADP + H+ + Sphingosine 1-phosphate in the cytosol. sphingosine kinase, encoded by CRv4_Au5.s12.g3675.t1.
- H2O + Sphingosine 1-phosphate => Phosphate + Sphingosine in the cytosol. sphingosine 1-phosphate phosphatase (EC 3.1.3.4), no gene assigned.
- Sphingosine 1-phosphate => Ethanolamine phosphate + Hexadecenal in the cytosol. sphingosine 1-phosphate aldolase, encoded by CRv4_Au5.s3.g10256.t1.
- ATP + Sphinganine => ADP + H+ + Sphinganine 1-phosphate in the cytosol. sphinganine kinase (EC 2.7.1.91), encoded by CRv4_Au5.s12.g3675.t1.
- H2O + Sphinganine 1-phosphate => Phosphate + Sphinganine in the cytosol. sphinganine 1-phosphate phosphatase (EC 3.1.3, 3.1.3.-, 3.1.3.4), no gene assigned.
- Sphinganine 1-phosphate => Ethanolamine phosphate + Hexadecanal in the cytosol. sphinganine 1-phosphate aldolase, encoded by CRv4_Au5.s3.g10256.t1.

Subsystem: Sphingolipid metabolism